One subsystem of 1262832.0 (lanl/friendlyNets), a genome-scale metabolic model of Clostridium sp. CAG:7: 5 reactions and 1 gene.
The model file names no subsystems; reactions are grouped by the subsystem or pathway that their identifiers have in BiGG, VMH, KEGG or MetaCyc, so a group may be only a fragment of its pathway.

1. Biotin:CoA ligase (AMP-forming), EC 6.2.1.11, 6.3.4.10, 6.3.4.11
   BIOT + ATP → PPi + Biotinyl-5-AMP  (cytosol)
   Genes: CCY43690.1

2. Biotinyl-5'-AMP:apo-[carboxylase] ligase (AMP-forming), EC 6.3.4.10, 6.3.4.11, 6.3.4.15
   Biotinyl-5-AMP + Apo-[carboxylase] ⇌ AMP + H+ + Holo-[carboxylase]  (cytosol)
   Genes: CCY43690.1

3. pimelyl-[acyl-carrier protein] methyl ester hydrolase, EC 3.1.1.85
   O-[S-(6-methoxycarbonylhexanoyl)pantetheine-4'-phosphoryl]-L-serine(1-) residue + H2O → 7-Hydroxy-7-oxoheptanoyl-[acyl-carrier protein] + Methanol  (cytosol)

4. RXN-11484, EC 2.3.1.47
   L-Alanine + H+ + 7-Hydroxy-7-oxoheptanoyl-[acyl-carrier protein] → CO2 + 8-Amino-7-oxononanoate + ACP  (cytosol)

5. S-Adenosyl-L-methionine:8-amino-7-oxononanoate aminotransferase, EC 2.6.1.62
   8-Amino-7-oxononanoate + S-Adenosyl-L-methionine → 7-8-Diaminononanoate + S-Adenosyl-4-methylthio-2-oxobutanoate  (cytosol)

Subsystem: Biotin metabolism